A KEGG organism pathway
Organism: Natronomonas halophila (Prokaryotes > Archaea > Methanobacteriota > Natronomonas)
Derived from the reference map by orthology, which does not show that the pathway is active here.
Only part of this genome's gene assignments is listed here.

Reaction sequence 1:
(1) Pyruvate => (S)-2-Acetolactate. (S)-2-Acetolactate + CO2 <=> 2 Pyruvate (R00226, EC 2.2.1.6). Catalysed by acetolactate synthase I/III small subunit: ilvN (HWV23_16400).
(2) (S)-2-Acetolactate <=> 3-Hydroxy-3-methyl-2-oxobutanoic acid (R05071, EC 1.1.1.86). Catalysed by ketol-acid reductoisomerase: ilvC (HWV23_16395).
(3) 3-Hydroxy-3-methyl-2-oxobutanoic acid => (R)-2,3-Dihydroxy-3-methylbutanoate. (R)-2,3-Dihydroxy-3-methylbutanoate + NADP+ <=> 3-Hydroxy-3-methyl-2-oxobutanoic acid + NADPH + H+ (R04440, EC 1.1.1.86). Catalysed by ketol-acid reductoisomerase: ilvC.
  Alternative to steps 2-3: (S)-2-Acetolactate => (R)-2,3-Dihydroxy-3-methylbutanoate. (R)-2,3-Dihydroxy-3-methylbutanoate + NADP+ <=> (S)-2-Acetolactate + NADPH + H+ (R04439, EC 1.1.1.86). Catalysed by ketol-acid reductoisomerase: ilvC.
(4) (R)-2,3-Dihydroxy-3-methylbutanoate => 3-Methyl-2-oxobutanoic acid. (R)-2,3-Dihydroxy-3-methylbutanoate <=> 3-Methyl-2-oxobutanoic acid + H2O (R04441, EC 4.2.1.9). Catalysed by dihydroxy-acid dehydratase: ilvD (HWV23_00250).
(5) 3-Methyl-2-oxobutanoic acid <=> L-Valine. L-Valine + 2-Oxoglutarate <=> 3-Methyl-2-oxobutanoic acid + L-Glutamate (R01214, EC 2.6.1.42). Catalysed by branched-chain amino acid aminotransferase: HWV23_06285, HWV23_12625.
(6) New starting compound: 2-Oxobutanoate => (S)-2-Aceto-2-hydroxybutanoate. Pyruvate + 2-Oxobutanoate <=> (S)-2-Aceto-2-hydroxybutanoate + CO2 (R08648, EC 2.2.1.6). Catalysed by acetolactate synthase I/III small subunit: ilvN.
(7) (S)-2-Aceto-2-hydroxybutanoate <=> (R)-3-Hydroxy-3-methyl-2-oxopentanoate (R05069, EC 1.1.1.86). Catalysed by ketol-acid reductoisomerase: ilvC.
(8) (R)-3-Hydroxy-3-methyl-2-oxopentanoate => (R)-2,3-Dihydroxy-3-methylpentanoate. (R)-2,3-Dihydroxy-3-methylpentanoate + NADP+ <=> (R)-3-Hydroxy-3-methyl-2-oxopentanoate + NADPH + H+ (R05068, EC 1.1.1.86). Catalysed by ketol-acid reductoisomerase: ilvC.
(9) (R)-2,3-Dihydroxy-3-methylpentanoate => (S)-3-Methyl-2-oxopentanoic acid. (R)-2,3-Dihydroxy-3-methylpentanoate <=> (S)-3-Methyl-2-oxopentanoic acid + H2O (R05070, EC 4.2.1.9). Catalysed by dihydroxy-acid dehydratase: ilvD.
(10) (S)-3-Methyl-2-oxopentanoic acid <=> L-Isoleucine. L-Isoleucine + 2-Oxoglutarate <=> (S)-3-Methyl-2-oxopentanoic acid + L-Glutamate (R02199, EC 2.6.1.42). Catalysed by branched-chain amino acid aminotransferase: HWV23_06285, HWV23_12625.

Reaction sequence 2 (genes listed for only part of it):
(1) 5-Phospho-alpha-D-ribose 1-diphosphate => 1-(5-Phospho-D-ribosyl)-ATP. Reaction R01071.
(2) 1-(5-Phospho-D-ribosyl)-ATP => Phosphoribosyl-AMP. 1-(5-Phospho-D-ribosyl)-ATP + H2O <=> Phosphoribosyl-AMP + Diphosphate (R04035, EC 3.6.1.31). Catalysed by phosphoribosyl-ATP pyrophosphohydrolase: hisE (HWV23_07625).
(3) Phosphoribosyl-AMP => 5-(5-Phospho-D-ribosylaminoformimino)-1-(5-phosphoribosyl)-imidazole-4-carboxamide. Phosphoribosyl-AMP + H2O <=> 5-(5-Phospho-D-ribosylaminoformimino)-1-(5-phosphoribosyl)-imidazole-4-carboxamide (R04037, EC 3.5.4.19). Catalysed by phosphoribosyl-AMP cyclohydrolase: hisI (HWV23_06155).
(4) 5-(5-Phospho-D-ribosylaminoformimino)-1-(5-phosphoribosyl)-imidazole-4-carboxamide => N-(5'-Phospho-D-1'-ribulosylformimino)-5-amino-1-(5''-phospho-D-ribosyl)-4-imidazolecarboxamide. Reaction R04640.
(5) N-(5'-Phospho-D-1'-ribulosylformimino)-5-amino-1-(5''-phospho-D-ribosyl)-4-imidazolecarboxamide => D-erythro-1-(Imidazol-4-yl)glycerol 3-phosphate. N-(5'-Phospho-D-1'-ribulosylformimino)-5-amino-1-(5''-phospho-D-ribosyl)-4-imidazolecarboxamide + L-Glutamine <=> D-erythro-1-(Imidazol-4-yl)glycerol 3-phosphate + 1-(5'-Phosphoribosyl)-5-amino-4-imidazolecarboxamide + L-Glutamate (R04558, EC 4.3.2.10). Catalysed by imidazole glycerol-phosphate synthase subunit HisF: hisF (HWV23_04660); imidazole glycerol-phosphate synthase subunit HisH: hisH (HWV23_06725).
(6) D-erythro-1-(Imidazol-4-yl)glycerol 3-phosphate => 3-(Imidazol-4-yl)-2-oxopropyl phosphate. D-erythro-1-(Imidazol-4-yl)glycerol 3-phosphate <=> 3-(Imidazol-4-yl)-2-oxopropyl phosphate + H2O (R03457, EC 4.2.1.19). Catalysed by imidazoleglycerol-phosphate dehydratase: hisB (HWV23_05840).
(7) 3-(Imidazol-4-yl)-2-oxopropyl phosphate => L-Histidinol phosphate. Reaction R03243.
(8) L-Histidinol phosphate => L-Histidinol. L-Histidinol phosphate + H2O <=> L-Histidinol + Orthophosphate (R03013, EC 3.1.3.15). Catalysed by histidinol-phosphatase (PHP family): HWV23_07490.
(9) L-Histidinol => L-Histidinal. L-Histidinol + NAD+ <=> L-Histidinal + NADH + H+ (R03012, EC 1.1.1.23). Catalysed by histidinol dehydrogenase: hisD (HWV23_03855).
(10) L-Histidinal => L-Histidine. L-Histidinal + H2O + NAD+ <=> L-Histidine + NADH + H+ (R01163, EC 1.1.1.23). Catalysed by histidinol dehydrogenase: hisD.

Reaction sequence 3 (genes listed for only part of it):
(1) Chorismate => Anthranilate. Chorismate + Ammonia <=> Anthranilate + Pyruvate + H2O (R00985, EC 4.1.3.27). Catalysed by anthranilate synthase component I: HWV23_12615; anthranilate synthase component II: HWV23_12620. Alternatively: Chorismate + L-Glutamine <=> Anthranilate + Pyruvate + L-Glutamate (R00986, EC 4.1.3.27). Catalysed by anthranilate synthase component I: HWV23_12615; anthranilate synthase component II: HWV23_12620.
(2) Anthranilate => N-(5-Phospho-D-ribosyl)anthranilate. Reaction R01073.
(3) N-(5-Phospho-D-ribosyl)anthranilate => 1-(2-Carboxyphenylamino)-1-deoxy-D-ribulose 5-phosphate. Reaction R03509.
(4) 1-(2-Carboxyphenylamino)-1-deoxy-D-ribulose 5-phosphate => Indoleglycerol phosphate. 1-(2-Carboxyphenylamino)-1-deoxy-D-ribulose 5-phosphate <=> Indoleglycerol phosphate + CO2 + H2O (R03508, EC 4.1.1.48). Catalysed by indole-3-glycerol phosphate synthase: HWV23_11570.
(5) Indoleglycerol phosphate => L-Tryptophan. L-Serine + Indoleglycerol phosphate <=> L-Tryptophan + D-Glyceraldehyde 3-phosphate + H2O (R02722, EC 4.2.1.20). Catalysed by tryptophan synthase alpha chain: HWV23_11580; tryptophan synthase beta chain: trpB (HWV23_11575), trpB (HWV23_16620).

Reaction sequence 4 (genes listed for only part of it):
(1) Pyruvate => (R)-2-Methylmalate. Reaction R07399.
(2) (R)-2-Methylmalate => 2-Methylmaleate. (R)-2-Methylmalate <=> 2-Methylmaleate + H2O (R03896, EC 4.2.1.35). Catalysed by 3-isopropylmalate/(R)-2-methylmalate dehydratase large subunit: leuC (HWV23_16385); 3-isopropylmalate/(R)-2-methylmalate dehydratase small subunit: leuD (HWV23_16380).
(3) 2-Methylmaleate => D-erythro-3-Methylmalate. 2-Methylmaleate + H2O <=> D-erythro-3-Methylmalate (R03898, EC 4.2.1.35). Catalysed by 3-isopropylmalate/(R)-2-methylmalate dehydratase large subunit: leuC; 3-isopropylmalate/(R)-2-methylmalate dehydratase small subunit: leuD.
(4) D-erythro-3-Methylmalate => 2-Oxobutanoate. 2-Oxobutanoate + CO2 + NADH + H+ <=> D-erythro-3-Methylmalate + NAD+ (R00994, EC 1.1.1.85). Catalysed by 3-isopropylmalate dehydrogenase: HWV23_16375.

Reaction sequence 5:
(1) L-Serine => O-Acetyl-L-serine. L-Serine + Acetyl-CoA <=> O-Acetyl-L-serine + CoA (R00586, EC 2.3.1.30). Catalysed by serine O-acetyltransferase: cysE (HWV23_16000).
(2) O-Acetyl-L-serine + Hydrogen sulfide => L-Cysteine. O-Acetyl-L-serine + Hydrogen sulfide <=> L-Cysteine + Acetate (R00897, EC 2.5.1.47). Catalysed by cysteine synthase: HWV23_00760.

Reaction sequence 6 (genes listed for only part of it):
(1) Oxaloacetate + Acetyl-CoA => Citrate. Reaction R00351.
(2) Citrate => Isocitrate. Citrate <=> cis-Aconitate + H2O (R01325, EC 4.2.1.3). Catalysed by aconitate hydratase: HWV23_08285. Then: Isocitrate <=> cis-Aconitate + H2O (R01900, EC 4.2.1.3). Catalysed by aconitate hydratase: HWV23_08285. Alternatively: Citrate <=> Isocitrate (R01324, EC 4.2.1.3). Catalysed by aconitate hydratase: HWV23_08285.
(3) Isocitrate => 2-Oxoglutarate. Isocitrate + NADP+ <=> Oxalosuccinate + NADPH + H+ (R01899, EC 1.1.1.42). Catalysed by isocitrate dehydrogenase: icd (HWV23_01205). Then: Oxalosuccinate <=> 2-Oxoglutarate + CO2 (R00268, EC 1.1.1.42). Catalysed by isocitrate dehydrogenase: icd. Alternatively: Isocitrate + NADP+ <=> 2-Oxoglutarate + CO2 + NADPH + H+ (R00267, EC 1.1.1.42). Catalysed by isocitrate dehydrogenase: icd.

Reaction sequence 7 (genes listed for only part of it):
(1) L-Aspartate => 4-Phospho-L-aspartate. Reaction R00480.
(2) 4-Phospho-L-aspartate => L-Aspartate 4-semialdehyde. L-Aspartate 4-semialdehyde + Orthophosphate + NADP+ <=> 4-Phospho-L-aspartate + NADPH + H+ (R02291, EC 1.2.1.11). Catalysed by aspartate-semialdehyde dehydrogenase: asd (HWV23_03670).
(3) L-Aspartate 4-semialdehyde => (2S,4S)-4-Hydroxy-2,3,4,5-tetrahydrodipicolinate. L-Aspartate 4-semialdehyde + Pyruvate <=> (2S,4S)-4-Hydroxy-2,3,4,5-tetrahydrodipicolinate + H2O (R10147, EC 4.3.3.7). Catalysed by 4-hydroxy-tetrahydrodipicolinate synthase: HWV23_12890.
(4) (2S,4S)-4-Hydroxy-2,3,4,5-tetrahydrodipicolinate => 2,3,4,5-Tetrahydrodipicolinate. 2,3,4,5-Tetrahydrodipicolinate + NAD+ + H2O <=> (2S,4S)-4-Hydroxy-2,3,4,5-tetrahydrodipicolinate + NADH + H+ (R04198, EC 1.17.1.8). Catalysed by 4-hydroxy-tetrahydrodipicolinate reductase: dapB (HWV23_12895). Alternatively: 2,3,4,5-Tetrahydrodipicolinate + NADP+ + H2O <=> (2S,4S)-4-Hydroxy-2,3,4,5-tetrahydrodipicolinate + NADPH + H+ (R04199, EC 1.17.1.8). Catalysed by 4-hydroxy-tetrahydrodipicolinate reductase: dapB.
(5) 2,3,4,5-Tetrahydrodipicolinate => L-2-Amino-6-oxoheptanedioate. L-2-Amino-6-oxoheptanedioate <=> 2,3,4,5-Tetrahydrodipicolinate + H2O (R04336). Non-enzymatic.
(6) L-2-Amino-6-oxoheptanedioate => meso-2,6-Diaminoheptanedioate. Reaction R02755.
(7) meso-2,6-Diaminoheptanedioate => L-Lysine. meso-2,6-Diaminoheptanedioate <=> L-Lysine + CO2 (R00451, EC 4.1.1.20). Catalysed by diaminopimelate decarboxylase: lysA (HWV23_12910).

Reaction sequence 8 (genes listed for only part of it):
(1) Glycerone phosphate <=> D-Glyceraldehyde 3-phosphate. D-Glyceraldehyde 3-phosphate <=> Glycerone phosphate (R01015, EC 5.3.1.1). Catalysed by triosephosphate isomerase (TIM): tpiA (HWV23_01855).
(2) D-Glyceraldehyde 3-phosphate <=> 3-Phospho-D-glyceroyl phosphate. D-Glyceraldehyde 3-phosphate + Orthophosphate + NAD+ <=> 3-Phospho-D-glyceroyl phosphate + NADH + H+ (R01061, EC 1.2.1.59). Catalysed by glyceraldehyde-3-phosphate dehydrogenase (NAD(P)+) (phosphorylating): HWV23_12045. Alternatively: D-Glyceraldehyde 3-phosphate + Orthophosphate + NADP+ <=> 3-Phospho-D-glyceroyl phosphate + NADPH + H+ (R01063, EC 1.2.1.59). Catalysed by glyceraldehyde-3-phosphate dehydrogenase (NAD(P)+) (phosphorylating): HWV23_12045.
(3) 3-Phospho-D-glyceroyl phosphate <=> 3-Phospho-D-glycerate. Reaction R01512.
(4) 3-Phospho-D-glycerate <=> 2-Phospho-D-glycerate. 2-Phospho-D-glycerate <=> 3-Phospho-D-glycerate (R01518, EC 5.4.2.11, 5.4.2.12). Catalysed by 2,3-bisphosphoglycerate-independent phosphoglycerate mutase: HWV23_14015; 2,3-bisphosphoglycerate-dependent phosphoglycerate mutase: HWV23_09745.
(5) 2-Phospho-D-glycerate <=> Phosphoenolpyruvate. 2-Phospho-D-glycerate <=> Phosphoenolpyruvate + H2O (R00658, EC 4.2.1.11). Catalysed by enolase 1/2/3: eno (HWV23_17055).
(6) Phosphoenolpyruvate => Pyruvate. Reaction R00200.

Reaction sequence 9:
(1) Chorismate <=> Prephenate (R01715, EC 5.4.99.5). Catalysed by chorismate mutase: HWV23_01380.
(2) Prephenate => Phenylpyruvate. Prephenate <=> Phenylpyruvate + H2O + CO2 (R01373, EC 4.2.1.51). Catalysed by prephenate dehydratase: pheA (HWV23_09885).
(3) Phenylpyruvate => L-Phenylalanine. L-Phenylalanine + 2-Oxoglutarate <=> Phenylpyruvate + L-Glutamate (R00694, EC 2.6.1.1). Catalysed by aspartate aminotransferase: HWV23_05405, HWV23_09085.

Reaction sequence 10 (genes listed for only part of it):
(1) Ammonia => Carbamoyl phosphate. Reaction R00149.
(2) Carbamoyl phosphate + L-Ornithine => L-Citrulline. Carbamoyl phosphate + L-Ornithine <=> Orthophosphate + L-Citrulline (R01398, EC 2.1.3.3). Catalysed by ornithine carbamoyltransferase: argF (HWV23_08485).
(3) L-Citrulline + L-Aspartate => N-(L-Arginino)succinate. Reaction R01954.
(4) N-(L-Arginino)succinate => L-Arginine + Fumarate. N-(L-Arginino)succinate <=> Fumarate + L-Arginine (R01086, EC 4.3.2.1). Catalysed by argininosuccinate lyase: argH (HWV23_08520).
(5) L-Arginine => L-Ornithine + Urea. L-Arginine + H2O <=> L-Ornithine + Urea (R00551, EC 3.5.3.1). Catalysed by arginase: rocF (HWV23_16625).

Reaction sequence 11 (genes listed for only part of it):
(1) L-Aspartate => 4-Phospho-L-aspartate. Reaction R00480.
(2) 4-Phospho-L-aspartate => L-Aspartate 4-semialdehyde. Reaction R02291 (asd), as in step 2 of reaction sequence 7.
(3) L-Aspartate 4-semialdehyde => L-Homoserine. Reaction R01773 or R01775.
(4) L-Homoserine => O-Phospho-L-homoserine. ATP + L-Homoserine <=> ADP + O-Phospho-L-homoserine (R01771, EC 2.7.1.39). Catalysed by homoserine kinase: HWV23_03105.
(5) O-Phospho-L-homoserine => L-Threonine. O-Phospho-L-homoserine + H2O <=> L-Threonine + Orthophosphate (R01466, EC 4.2.3.1). Catalysed by threonine synthase: HWV23_09255, HWV23_13030.

Further reactions:
  L-Homoserine => O-Succinyl-L-homoserine. Succinyl-CoA + L-Homoserine <=> CoA + O-Succinyl-L-homoserine (R01777, EC 2.3.1.46). Catalysed by homoserine O-acetyltransferase/O-succinyltransferase: metX (HWV23_09600).
  Shikimate 3-phosphate => 5-O-(1-Carboxyvinyl)-3-phosphoshikimate. Phosphoenolpyruvate + Shikimate 3-phosphate <=> Orthophosphate + 5-O-(1-Carboxyvinyl)-3-phosphoshikimate (R03460, EC 2.5.1.19). Catalysed by 3-phosphoshikimate 1-carboxyvinyltransferase: aroA (HWV23_01480).
  5-O-(1-Carboxyvinyl)-3-phosphoshikimate => Chorismate. 5-O-(1-Carboxyvinyl)-3-phosphoshikimate <=> Chorismate + Orthophosphate (R01714, EC 4.2.3.5). Catalysed by chorismate synthase: aroC (HWV23_01515).
  L-Cystathionine => L-Cysteine. L-Cystathionine + H2O <=> L-Cysteine + Ammonia + 2-Oxobutanoate (R01001, EC 4.4.1.1). Catalysed by cystathionine gamma-lyase: HWV23_00115, HWV23_10840.
  D-Ribulose 5-phosphate <=> D-Ribose 5-phosphate. D-Ribose 5-phosphate <=> D-Ribulose 5-phosphate (R01056, EC 5.3.1.6). Catalysed by ribose 5-phosphate isomerase A: rpiA (HWV23_08825).
  L-Glutamate => LysW-L-glutamate. L-Glutamate + alpha-Aminoadipate carrier protein LysW + ATP <=> LysW-L-glutamate + ADP + Orthophosphate (R10929, EC 6.3.2.60). Catalysed by glutamate---[amino group carrier protein] ligase: lysX (HWV23_08510).
  O-Phospho-L-serine => L-Serine. O-Phospho-L-serine + H2O <=> L-Serine + Orthophosphate (R00582, EC 3.1.3.3). Catalysed by phosphoserine phosphatase: serB (HWV23_09580).
  3-(4-Hydroxyphenyl)pyruvate => L-Tyrosine. L-Tyrosine + 2-Oxoglutarate <=> 3-(4-Hydroxyphenyl)pyruvate + L-Glutamate (R00734, EC 2.6.1.1). Catalysed by aspartate aminotransferase: HWV23_05405, HWV23_09085.
  L-Arogenate => L-Phenylalanine. L-Arogenate <=> L-Phenylalanine + H2O + CO2 (R00691, EC 4.2.1.51). Catalysed by prephenate dehydratase: pheA.
  D-Ribose 5-phosphate => 5-Phospho-alpha-D-ribose 1-diphosphate. ATP + D-Ribose 5-phosphate <=> AMP + 5-Phospho-alpha-D-ribose 1-diphosphate (R01049, EC 2.7.6.1). Catalysed by ribose-phosphate pyrophosphokinase: prs (HWV23_05895).
  3-Methyl-2-oxobutanoic acid => alpha-Isopropylmalate. alpha-Isopropylmalate + CoA <=> Acetyl-CoA + 3-Methyl-2-oxobutanoic acid + H2O (R01213, EC 2.3.3.13). Catalysed by 2-isopropylmalate synthase: HWV23_16410.
  alpha-Isopropylmalate => (2R,3S)-3-Isopropylmalate. (2R,3S)-3-Isopropylmalate <=> alpha-Isopropylmalate (R10170, EC 4.2.1.33). Catalysed by 3-isopropylmalate/(R)-2-methylmalate dehydratase large subunit: leuC; 3-isopropylmalate/(R)-2-methylmalate dehydratase small subunit: leuD.
  (2R,3S)-3-Isopropylmalate => 4-Methyl-2-oxopentanoate. (2R,3S)-3-Isopropylmalate + NAD+ <=> 4-Methyl-2-oxopentanoate + CO2 + NADH + H+ (R10052, EC 1.1.1.85). Catalysed by 3-isopropylmalate dehydrogenase: HWV23_16375.
  L-Aspartate <=> Oxaloacetate. L-Aspartate + 2-Oxoglutarate <=> Oxaloacetate + L-Glutamate (R00355, EC 2.6.1.1). Catalysed by aspartate aminotransferase: HWV23_05405, HWV23_09085.
  L-Aspartate => L-Asparagine. ATP + L-Aspartate + L-Glutamine + H2O <=> AMP + Diphosphate + L-Asparagine + L-Glutamate (R00578, EC 6.3.5.4). Catalysed by asparagine synthase (glutamine-hydrolysing): HWV23_04550, asnB (HWV23_14290).
  L-Glutamate => L-Glutamine. ATP + L-Glutamate + Ammonia <=> ADP + Orthophosphate + L-Glutamine (R00253, EC 6.3.1.2). Catalysed by glutamine synthetase: glnA (HWV23_06715).
  L-Threonine <=> Glycine. L-Threonine <=> Glycine + Acetaldehyde (R00751, EC 4.1.2.48). Catalysed by threonine aldolase: HWV23_07585.
  O-Phospho-L-serine => L-Cysteine. O-Phospho-L-serine + Hydrogen sulfide <=> L-Cysteine + Orthophosphate (R07274, EC 2.5.1.47). Catalysed by cysteine synthase: HWV23_00760.
  L-Histidinol => L-Histidine. L-Histidinol + 2 NAD+ + H2O <=> L-Histidine + 2 NADH + 2 H+ (R01158, EC 1.1.1.23). Catalysed by histidinol dehydrogenase: hisD.
  L-Leucine <=> 4-Methyl-2-oxopentanoate. L-Leucine + 2-Oxoglutarate <=> 4-Methyl-2-oxopentanoate + L-Glutamate (R01090, EC 2.6.1.42). Catalysed by branched-chain amino acid aminotransferase: HWV23_06285, HWV23_12625.

Name of this pathway: Biosynthesis of amino acids - Natronomonas halophila
KEGG pathway nho01230
Class: Pathway map

This map presents a modular architecture of the biosynthesis pathways of twenty amino acids, which may be viewed as consisting of the core part and its extensions. The core part is the KEGG module for conversion of three-carbon compounds from glyceraldehyde-3P to pyruvate, together with the pathways around serine and glycine. This KEGG module is the most conserved one in the KEGG MODULE database and is found in almost all the completely sequenced genomes. The extensions are the pathways containing the reaction modules RM001, RM033, RM032, and RM002 for biosynthesis of branched-chain amino acids (left) and basic amino acids (bottom), and the pathways for biosynthesis of histidine and aromatic amino acids (top right). It is interesting to note that the so-called essential amino acids that cannot be synthesized in human and other organisms generally appear in these extensions. Furthermore, the bottom extension of basic amino acids appears to be most divergent containing multiple pathways for lysine biosynthesis and multiple gene sets for arginine biosynthesis.

Modules complete in this genome:
  Valine/isoleucine biosynthesis, pyruvate => valine / 2-oxobutanoate => isoleucine (M00019)
  Cysteine biosynthesis, serine => cysteine (M00021)
  Tryptophan biosynthesis, chorismate => tryptophan (M00023)
  Histidine biosynthesis, PRPP => histidine (M00026)
  Citrate cycle, first carbon oxidation, oxaloacetate => 2-oxoglutarate (M00010)
  PRPP biosynthesis, ribose-5P => PRPP (M00005)
  Ornithine biosynthesis, mediated by LysW, glutamate => ornithine (M00763)
  Isoleucine biosynthesis, pyruvate => 2-oxobutanoate (M00535)
  Isoleucine biosynthesis, threonine => 2-oxobutanoate => isoleucine (M00570)
  Leucine biosynthesis, 2-oxoisovalerate => 2-oxoisocaproate (M00432)
